One subsystem of Turicibacter_0 (cgj-tang/MAMBO_MCMC_run), a genome-scale metabolic model of an organism or community that the file does not name: 9 reactions and 12 genes.
The model file names no subsystems; reactions are grouped by the subsystem or pathway that their identifiers have in BiGG, VMH, KEGG or MetaCyc, so a group may be only a fragment of its pathway.

1. rxn03012, EC 3.5.99.-
   L-2-Amino-6-oxopimelate -> H2O + H+ + tetrahydrodipicolinate  (cytosol_0)
   Genes: unknown gene

2. Acetyl-CoA:L-2,3,4,5-tetrahydrodipicolinate N2-acetyltransferase, EC 2.3.1.89
   H2O + Acetyl-CoA + tetrahydrodipicolinate <-> CoA + L-2-Acetamido-6-oxopimelate  (cytosol_0)
   Genes: kb|g.3046.peg.967

3. Acetyl-L,L-diaminopimelate aminotransferase, EC 2.6.1.-
   L-Glutamate + L-2-Acetamido-6-oxopimelate -> 2-Oxoglutarate + N-acetyl-LL-2,6-diaminopimelate  (cytosol_0)
   Genes: unknown gene

4. N6-Acetyl-LL-2,6-diaminoheptanedioate amidohydrolase, EC 3.5.1.47
   H2O + N-acetyl-LL-2,6-diaminopimelate <-> Acetate + LL-2,6-Diaminopimelate  (cytosol_0)
   Genes: kb|g.3046.peg.183

5. LL-2,6-Diaminoheptanedioate 2-epimerase, EC 5.1.1.7
   LL-2,6-Diaminopimelate <-> meso-2,6-Diaminopimelate  (cytosol_0)
   Genes: kb|g.3046.peg.2617

6. UDP-N-acetylmuramoyl-L-alanyl-D-glutamate:meso-2,6-, EC 6.3.2.13
   ATP + meso-2,6-Diaminopimelate + UDP-N-acetylmuramoyl-L-alanyl-D-glutamate -> ADP + Phosphate + H+ + UDP-N-acetylmuramoyl-L-alanyl-D-gamma-glutamyl-meso-2-6-diaminopimelate  (cytosol_0)
   Genes: (kb|g.3046.peg.1882) or (kb|g.3046.peg.435)

7. UDP-N-acetylmuramoyl-L-alanyl-D-glutamyl-meso-2,6-, EC 6.3.2.10, 6.3.2.15
   ATP + Ala-Ala + UDP-N-acetylmuramoyl-L-alanyl-D-gamma-glutamyl-meso-2-6-diaminopimelate -> ADP + Phosphate + H+ + UDP-N-acetylmuramoyl-L-alanyl-D-glutamyl-6-carboxy-L-lysyl-D-alanyl- D-alanine  (cytosol_0)
   Genes: (kb|g.3046.peg.152) or (kb|g.3046.peg.567) or (kb|g.3046.peg.1095) or (kb|g.3046.peg.1276)

8. meso-2,6-Diaminoheptanedioate carboxy-lyase, EC 4.1.1.20
   H+ + meso-2,6-Diaminopimelate -> CO2 + L-Lysine  (cytosol_0)
   Genes: kb|g.3046.peg.902

9. 2,3,4,5-Tetrahydrodipicolinate:NADP+ oxidoreductase, EC 1.3.1.26
   NADP + tetrahydrodipicolinate <-> NADPH + H+ + Dihydrodipicolinate  (cytosol_0)
   Genes: (kb|g.3046.peg.1273) or (kb|g.3046.peg.868)

Genes: kb|g.3046.peg.152, kb|g.3046.peg.567, kb|g.3046.peg.1095, kb|g.3046.peg.1276, kb|g.3046.peg.2617, kb|g.3046.peg.1882, kb|g.3046.peg.435, kb|g.3046.peg.902, kb|g.3046.peg.183, kb|g.3046.peg.967, kb|g.3046.peg.1273, kb|g.3046.peg.868

Subsystem: Lysine biosynthesis